A KEGG organism pathway
Organism: Mycobacterium tuberculosis KZN 4207 (Prokaryotes > Bacteria > Actinomycetota > Mycobacterium)
Projected from a reference pathway through KEGG orthologs, so not all of it need apply to this organism.

[Genes]
- TBSG_01396: preprotein translocase subunit secD [K03072]
- TBSG_01397: preprotein translocase subunit secF [K03074]
- TBSG_00653: preprotein translocase subunit secE1 [K03073]
- TBSG_02553: preprotein translocase subunit secG [K03075]
- TBSG_00750: preprotein translocase subunit secY [K03076]
- TBSG_01395: membrane protein secretion factor yajC [K03210]
- TBSG_03993: conserved membrane protein [K03217]
- TBSG_02184: preprotein translocase ATPase subunit secA2 [K03070; EC 7.4.2.8]
- TBSG_03311: preprotein translocase subunit secA1 [K03070; EC 7.4.2.8]
- TBSG_01059: cell division protein ftsY [K03110]
- TBSG_01064: signal recognition particle protein ffh [K03106; EC 3.6.5.4]
- TBSG_01900: SEC-independent protein translocase membrane-bound protein tatA [K03116]
- TBSG_02772: hypothetical protein tatB [K03117]
- TBSG_01901: SEC-independent protein translocase transmembrane protein tatC [K03118]

This pathway is Bacterial secretion system - Mycobacterium tuberculosis KZN 4207.
KEGG pathway mtk03070
Class: Environmental Information Processing > Membrane transport
